One subsystem of matlab (sysbiolux/ISB705MetabolicNetworkModeling), a genome-scale metabolic model of Homo sapiens: 9 reactions and 21 genes.

reaction | equation | compartment | EC | gene rule | PMID
Glycerol-3-Phosphate Acyltransferase | R Total Coenzyme A + Glycerol 3-Phosphate -> 2 Proton + Coenzyme A + Lysophosphatidic Acid | cytosol | 2.3.1.15 | GPAM or MBOAT2 | -
1-Acylglycerol-3-Phosphate O-Acyltransferase 1 | 2 Proton + R Total 2 Coenzyme A + Lysophosphatidic Acid -> Coenzyme A + Phosphatidate | cytosol | 2.3.1.51 | AGPAT2 or GPAT4 or AGPAT4 or AGPAT3 or AGPAT3 or AGPAT5 or AGPAT1 or MBOAT2 | -
Phosphatidic Acid Phosphatase | Water + Phosphatidate -> Orthophosphate + Diglyceride | cytosol | 3.1.3.4 | PLPP2 or PLPP1 or PLPP3 or PLPP1 | -
Diacylglycerol Acyltransferase | R Total 3 Coenzyme A + Diglyceride -> Coenzyme A + Triglyceride | cytosol | 1.14.19.1 | DGAT1 or DGAT2 | 11481335
Lipase | Water + Triglyceride -> Proton + R Total 3 Position + Diglyceride | cytosol | 3.1.1.3 | LPL or LIPC or CEL or PNPLA3 | 1969408
Lipase | Water + Diglyceride -> Proton + R Total + Monoacylglycerol 2 | cytosol | 3.1.1.3 | LPL or CEL | 1969408
Lipase | Water + Monoacylglycerol 2 -> Proton + R Total 2 Position + Glycerol | cytosol | 3.1.1.23 | MGLL or MGLL | 9495531
Monoacylglycerol Acyltransferase | R Total Coenzyme A + Monoacylglycerol 2 -> Coenzyme A + Diglyceride | cytosol | 3.2.1.113 | MOGAT1 or MOGAT2 | -
Phospholipase | Water + Phosphatidylglycerol -> Proton + 1 Acyl Phosphoglycerol + R Total 2 Position | extracellular space | 2.3.1.21 | PLA2G3 | 10713052

Genes: AGPAT2, GPAT4, AGPAT4, AGPAT3, AGPAT5, AGPAT1, MBOAT2, DGAT1, DGAT2, GPAM, LPL, LIPC, CEL, PNPLA3, MGLL, PLA2G3, MOGAT1, MOGAT2, PLPP2, PLPP1, PLPP3

Subsystem: Triacylglycerol synthesis